Organism: Homo sapiens
Category: Metabolic

Reactions:
1. NADH + Dihydroxyacetone phosphate + Hydrogen Ion => NAD + Glycerol 3-phosphate; catalyst: Glycerol-3-phosphate dehydrogenase [NAD(+)], cytoplasmic (GPD1)
2. Meadoyl-CoA + Glycerol 3-phosphate => Coenzyme A + LPA(20:3(5Z,8Z,11Z)/0:0); catalyst: Glycerol-3-phosphate acyltransferase 1, mitochondrial (GPAM)
3. Eicosanoyl-CoA + LPA(20:3(5Z,8Z,11Z)/0:0) => Coenzyme A + PA(20:3(5Z,8Z,11Z)/20:0); catalyst: 1-acyl-sn-glycerol-3-phosphate acyltransferase alpha (AGPAT1)
4. Water + PA(20:3(5Z,8Z,11Z)/20:0) => DG(20:3(5Z,8Z,11Z)/20:0/0:0) + Phosphate; catalyst: Phosphatidate phosphatase LPIN1 (LPIN1)
5. Linoleoyl-CoA + DG(20:3(5Z,8Z,11Z)/20:0/0:0) => Coenzyme A + TG(20:3(5Z,8Z,11Z)/20:0/18:2(9Z,12Z)); catalyst: Diacylglycerol O-acyltransferase 1 (DGAT1)

Linked pathways:
Glycolysis via Dihydroxyacetone phosphate

Proteins:
Glycerol-3-phosphate acyltransferase 1, mitochondrial (GPAM, Q9HCL2); Glycerol-3-phosphate dehydrogenase [NAD(+)], cytoplasmic (GPD1, P21695); 1-acyl-sn-glycerol-3-phosphate acyltransferase alpha (AGPAT1, Q99943); Diacylglycerol O-acyltransferase 1 (DGAT1, O75907); Phosphatidate phosphatase LPIN1 (LPIN1, Q14693)

Metabolites:
Coenzyme A; DG(20:3(5Z,8Z,11Z)/20:0/0:0); Dihydroxyacetone phosphate; Eicosanoyl-CoA; Glycerol 3-phosphate; Hydrogen Ion; LPA(20:3(5Z,8Z,11Z)/0:0); Linoleoyl-CoA; Meadoyl-CoA; NAD; NADH; PA(20:3(5Z,8Z,11Z)/20:0); Phosphate; TG(20:3(5Z,8Z,11Z)/20:0/18:2(9Z,12Z)); Water

Description:
A triglyceride (TG, triacylglycerol, TAG, or triacylglyceride) is an ester derived from glycerol and three fatty acids. Triglycerides are the main constituents of body fat in humans and other animals, as well as vegetable fat. They are also present in the blood to enable the bidirectional transference of adipose fat and blood glucose from the liver, and are a major component of human skin oils. (Wikipedia) De novo biosynthesis of triglycerides is also known as the phosphatidic acid pathway, and it is mainly associated with the liver and adipose tissue. All membrane-localized enzymes are coloured dark green in the image. First, dihydroxyacetone phosphate (or glycerone phosphate) from glycolysis is used by the cytosolic enzyme glycerol-3-phosphate dehydrogenase [NAD(+)] to synthesize sn-glycerol 3-phosphate. Second, the mitochondrial outer membrane enzyme glycerol-3-phosphate acyltransferase esterifies an acyl-group to the sn-1 position of sn-glycerol 3-phosphate to form 1-acyl-sn-glycerol 3-phosphate (lysophosphatidic acid or LPA). The next three steps are localized to the endoplasmic reticulum membrane. The enzyme 1-acyl-sn-glycerol-3-phosphate acyltransferase converts LPA into phosphatidic acid (1,2-diacyl-sn-glycerol 3-phosphate) by esterifying an acyl-group to the sn-2 position of the glycerol backbone. Next, magnesium-dependent phosphatidate phosphatase catalyzes the conversion of phosphatidic acid into diacylglycerol. Last, the enzyme diacylglycerol O-acyltransferase synthesizes triacylglycerol from diacylglycerol and a fatty acyl-CoA.

References:
PMID 18238778, PMID 21873652, PMID 16214399, PMID 8944226, PMID 24549054, PMID 7772607, PMID 14702039, PMID 17974005

Pathway: De Novo Triacylglycerol Biosynthesis TG(20:3(5Z,8Z,11Z)/20:0/18:2(9Z,12Z)) (SMP0023057, PW023932)